Ubiquinone and other terpenoid-quinone biosynthesis in Shigella sonnei Ss046
Subsystem of AGORA2 Shigella sonnei Ss046, a genome-scale metabolic model of Shigella sonnei Ss046, version 2.01. It holds 26 reactions and 23 genes.

1. oxidoreductase (2OMMBOX), EC 1.14.13.-
   2-Octaprenyl-3-methyl-6-methoxy-1,4-benzoquinone + NADPH + O2 -> H2O + NADP+ + 2-Octaprenyl-3-methyl-5-hydroxy-6-methoxy-1,4-benzoquinone  (cytosol)
   Genes: 300269.12.713_16.peg

2. 3-demethylubiquinone-9 3-o-methyltransferase (DMQMT2), EC 2.1.1.64
   S-Adenosyl-L-methionine + 2-Octaprenyl-3-methyl-5-hydroxy-6-methoxy-1,4-benzoquinone <-> S-Adenosyl-L-homocysteine + Ubiquinone-8  (cytosol)
   Genes: 300269.12.2751_11.peg or 300269.12.2751_11.peg

3. S-adenosylmethione:2-demthylmenaquinone methyltransferase (menaquinone 8) (AMMQT8r)
   2-Demethylmenaquinone 8 + S-Adenosyl-L-methionine <-> S-Adenosyl-L-homocysteine + H+ + Menaquinone 8  (cytosol)
   Genes: 300269.12.4761.peg

4. S-adenosylmethione:2-demthylmenaquinole methyltransferase (menaquinone 8) (AMMQLT8), EC 2.1.1.163
   2-Demethylmenaquinol 8 + S-Adenosyl-L-methionine -> S-Adenosyl-L-homocysteine + H+ + Menaquinol 8  (cytosol)
   Genes: 300269.11.peg.4614

5. Chorismate pyruvate lyase (CHRPL), EC 4.1.3.40
   chorismate -> 4-hydroxybenzoate + Pyruvate  (cytosol)
   Genes: 300269.12.4999_1.peg

6. Hydroxybenzoate octaprenyltransferase (HBZOPT), EC 2.5.1.39
   4-hydroxybenzoate + all-trans-Octaprenyl diphosphate -> 3-Octaprenyl-4-hydroxybenzoate + Diphosphate  (cytosol)
   Genes: 300269.12.5000_4.peg

7. Octaprenyl-hydroxybenzoate decarboxylase (OPHBDC), EC 4.1.1.-
   3-Octaprenyl-4-hydroxybenzoate + H+ -> 2-Octaprenylphenol + CO2  (cytosol)
   Genes: 300269.12.4769_6.peg

8. R04987 (NOPHMO), EC 1.14.13.-
   2-Octaprenylphenol + H+ + NADPH + O2 -> 2-Octaprenyl-6-hydroxyphenol + H2O + NADP+  (cytosol)
   Genes: 300269.12.3639.peg

9. 2-octaprenyl-6-hydroxyphenol methylase (OHPHM), EC 2.1.1.222, 2.1.1.64
   2-Octaprenyl-6-hydroxyphenol + S-Adenosyl-L-methionine -> 2-Octaprenyl-6-methoxyphenol + S-Adenosyl-L-homocysteine + H+  (cytosol)
   Genes: 300269.12.2751_11.peg or 300269.12.2751_11.peg

10. 2-octaprenyl-6-methoxyphenol hydroxylase (2OMPHH), EC 1.14.13.-
   2-Octaprenyl-6-methoxyphenol + O2 -> 2-Octaprenyl-6-methoxy-1,4-benzoquinone + H2O  (cytosol)
   Genes: 300269.12.3640.peg

11. 2-octaprenyl-6-methoxyphenol hydroxylase (OMPHHX)
   2-Octaprenyl-6-methoxyphenol + 0.5 O2 -> 2-Octaprenyl-6-methoxy-1,4-benzoquinol  (cytosol)
   Genes: 300269.11.peg.3518

12. 2-Octaprenyl-6-methoxy-benzoquinol methylase (OMBZLM), EC 2.1.1.201
   2-Octaprenyl-6-methoxy-1,4-benzoquinol + S-Adenosyl-L-methionine -> 2-Octaprenyl-3-methyl-6-methoxy- 1,4-benzoquinol + S-Adenosyl-L-homocysteine + H+  (cytosol)
   Genes: 300269.11.peg.4614

13. 2-Octaprenyl-3-methyl-6-methoxy-1,4-benzoquinol hydroxylase (OMMBLHX)
   2-Octaprenyl-3-methyl-6-methoxy- 1,4-benzoquinol + 0.5 O2 -> 2-Octaprenyl-3-methyl-5-hydroxy-6-methoxy-1,4-benzoquinol  (cytosol)
   Genes: 300269.11.peg.3517 or 300269.11.peg.689

14. 3-Dimethylubiquinonol 3-methyltransferase (DMQMT), EC 2.1.1.64
   2-Octaprenyl-3-methyl-5-hydroxy-6-methoxy-1,4-benzoquinol + S-Adenosyl-L-methionine -> S-Adenosyl-L-homocysteine + H+ + Ubiquinol-8  (cytosol)
   Genes: 300269.11.peg.2652

15. 2-octaprenyl-6-methoxyphenol hydroxylase (anaerobic) (OMPHHX3), EC 1.14.13.-
   2-Octaprenyl-6-methoxyphenol + 2 ATP + 3 H2O + NAD+ -> 2-Octaprenyl-6-methoxy-1,4-benzoquinol + 2 ADP + 3 H+ + NADH + 2 phosphate  (cytosol)

16. 2-Octaprenylphenol hydroxylase (OPHHX)
   2-Octaprenylphenol + 0.5 O2 -> 2-Octaprenyl-6-hydroxyphenol  (cytosol)
   Genes: 300269.11.peg.4616

17. 2-Octaprenylphenol hydroxylase (anaerobic) (OPHHX3)
   2-Octaprenylphenol + 2 ATP + 3 H2O + NAD+ -> 2-Octaprenyl-6-hydroxyphenol + 2 ADP + 3 H+ + NADH + 2 phosphate  (cytosol)

18. isochorismate synthase (ICHORS), EC 5.4.99.6
   chorismate <-> Isochorismate  (cytosol)
   Genes: 300269.12.2796.peg

19. 2-succinyl-5-enolpyruvyl-6-hydroxy-3-cyclohexene-1-carboxylic-acid synthase (SEPHCHS), EC 2.2.1.9
   2-Oxoglutarate + H+ + Isochorismate -> 2-Succinyl-5-enolpyruvyl-6-hydroxy-3-cyclohexene-1-carboxylate + CO2  (cytosol)
   Genes: 300269.12.2795.peg

20. 2-succinyl-6-hydroxy-2,4-cyclohexadiene-1-carboxylate synthase (SHCHCS3), EC 4.2.99.20
   2-Succinyl-5-enolpyruvyl-6-hydroxy-3-cyclohexene-1-carboxylate -> 2-Succinyl-6-hydroxy-2,4-cyclohexadiene-1-carboxylate + Pyruvate  (cytosol)
   Genes: 300269.12.2794.peg

21. O-succinylbenzoate-CoA synthase (SUCBZS), EC 4.2.1.-
   2-Succinyl-6-hydroxy-2,4-cyclohexadiene-1-carboxylate -> H2O + o-Succinylbenzoate  (cytosol)
   Genes: 300269.12.2792.peg

22. o-succinylbenzoate-CoA ligase (SUCBZL), EC 6.2.1.26
   ATP + CoA + o-Succinylbenzoate -> AMP + Diphosphate + O-Succinylbenzoyl-CoA  (cytosol)
   Genes: 300269.12.2791.peg

23. 1,4-dihydroxy-2-naphthoyl-CoA synthase (DHNAS)
   H+ + O-Succinylbenzoyl-CoA -> 1,4-Dihydroxy-2-naphthoyl-CoA + H2O  (cytosol)
   Genes: 300269.11.peg.2694

24. 1,4-dihydroxy-2-naphthoyl-CoA hydrolase (NCOAH)
   1,4-Dihydroxy-2-naphthoyl-CoA + H2O -> CoA + 1,4-Dihydroxy-2-naphthoate + H+  (cytosol)
   Genes: 300269.12.1762.peg

25. 1,4-dihydroxy-2-naphthoate octaprenyltransferase (DHNAOT)
   1,4-Dihydroxy-2-naphthoate + all-trans-Octaprenyl diphosphate -> 2-Demethylmenaquinone 8 + CO2 + H+ + Diphosphate  (cytosol)
   Genes: 300269.12.4866.peg

26. naphthoate synthase (NPHS), EC 4.1.3.36
   O-Succinylbenzoyl-CoA -> CoA + 1,4-Dihydroxy-2-naphthoate  (cytosol)
   Genes: 300269.12.2793.peg